AGORA2 Haemophilus haemolyticus M21127: Pyrimidine synthesis
Organism: Haemophilus haemolyticus M21127
20 reactions and 20 genes.
Reactions are grouped by the subsystem they have in other AGORA2 strains.

1. CTP Synthase (Glutamine) (CTPS2), EC 6.3.4.2
   ATP + L-glutamine + H2O + UTP → ADP + CTP + L-glutamate + 2 H+ + phosphate  (cytoplasm)
   Genes: GGA_RS00935 or WP_005635878.1

2. dihydoorotic acid dehydrogenase (quinone8) (DHORD2), EC 1.3.5.2
   (S)-dihydroorotate + Ubiquinone-8 → Orotate + Ubiquinol-8  (cytoplasm)
   Genes: GGA_RS00620

3. Orotidine-5-phosphate pyrophosphate phosphoribosyltransferase (OROTPT), EC 2.4.2.10
   Orotate + 5-Phospho-alpha-D-ribose 1-diphosphate → Orotidine 5-phosphate + Diphosphate  (cytoplasm)
   Genes: WP_005635772.1 or GGA_RS01220 or GGA_RS03835 or WP_005634852.1

4. Orotidine-5-Phosphate Decarboxylase (OMPDC), EC 4.1.1.23
   H+ + Orotidine 5-phosphate → CO2 + UMP  (cytoplasm)
   Genes: WP_005634817.1 or GGA_RS03930

5. dihydroorotic acid (menaquinone-8) (DHORD5), EC 1.3.5.2
   (S)-dihydroorotate + Menaquinone 8 → Menaquinol 8 + Orotate  (cytoplasm)
   Genes: GGA_RS00620

6. Uridine Kinase (ATP:Uridine) (URIK1), EC 2.7.1.213, 2.7.1.48
   ATP + Uridine → ADP + H+ + UMP  (cytoplasm)
   Genes: GGA_RS05790 or WP_005634065.1

7. cytidine kinase (dCTP:Cytidine) (URIK10), EC 2.7.1.48
   Cytidine + dCTP → CMP + dCDP + H+  (cytoplasm)
   Genes: GGA_RS05790

8. cytidine kinase (dUTP:Cytidine) (URIK11), EC 2.7.1.48
   Cytidine + dUTP → CMP + dUDP + H+  (cytoplasm)
   Genes: GGA_RS05790

9. cytidine kinase (dATP:Cytidine) (URIK12), EC 2.7.1.48
   Cytidine + dATP → CMP + dADP + H+  (cytoplasm)
   Genes: GGA_RS05790

10. cytidine kinase (dGTP:Cytidine) (URIK13), EC 2.7.1.48
   Cytidine + dGTP → CMP + dGDP + H+  (cytoplasm)
   Genes: GGA_RS05790

11. cytidine kinase (dTTP:Cytidine) (URIK14), EC 2.7.1.48
   Cytidine + dTTP → CMP + dTDP + H+  (cytoplasm)
   Genes: GGA_RS05790

12. uridine kinase (GTP:Uridine) (URIK2), EC 2.7.1.48
   GTP + Uridine → GDP + H+ + UMP  (cytoplasm)
   Genes: GGA_RS05790 or WP_005634065.1

13. uridine kinase (ITP:Uridine) (URIK3), EC 2.7.1.48
   ITP(3-) + Uridine → H+ + IDP(3-) + UMP  (cytoplasm)
   Genes: GGA_RS05790 or WP_005634065.1

14. uridine kinase (UTP:Uridine) (URIK4), EC 2.7.1.48
   Uridine + UTP → H+ + UDP + UMP  (cytoplasm)
   Genes: GGA_RS05790

15. uridine kinase (dCTP:Uridine) (URIK5), EC 2.7.1.48
   dCTP + Uridine → dCDP + H+ + UMP  (cytoplasm)
   Genes: GGA_RS05790

16. uridine kinase (dUTP:Uridine) (URIK6), EC 2.7.1.48
   dUTP + Uridine → dUDP + H+ + UMP  (cytoplasm)
   Genes: GGA_RS05790

17. uridine kinase (dATP:Uridine) (URIK7), EC 2.7.1.48
   dATP + Uridine → dADP + H+ + UMP  (cytoplasm)
   Genes: GGA_RS05790

18. uridine kinase (dGTP:Uridine) (URIK8), EC 2.7.1.48
   dGTP + Uridine → dGDP + H+ + UMP  (cytoplasm)
   Genes: GGA_RS05790

19. uridine kinase (dTTP:Uridine) (URIK9), EC 2.7.1.48
   dTTP + Uridine → dTDP + H+ + UMP  (cytoplasm)
   Genes: GGA_RS05790

20. yUMP synthetase (YUMPS), EC 4.2.1.70
   alpha-D-Ribose 5-phosphate + uracil ⇌ H2O + Pseudouridine 5-phosphate  (cytoplasm)
   Genes: (GGA_RS01100 and GGA_RS06995) or ((GGA_RS02275 or GGA_RS07605) and GGA_RS08165 and GGA_RS03800 and GGA_RS08260 and GGA_RS04025 and GGA_RS05530)

Genes: GGA_RS00935, WP_005635878.1, GGA_RS00620, WP_005634817.1, GGA_RS03930, WP_005635772.1, GGA_RS01220, GGA_RS03835, WP_005634852.1, GGA_RS05790, WP_005634065.1, GGA_RS01100, GGA_RS06995, GGA_RS02275, GGA_RS07605, GGA_RS08165, GGA_RS03800, GGA_RS08260, GGA_RS04025, GGA_RS05530